Aminobenzoate degradation in an organism or community that the file does not name
Subsystem of S28_minglc_871_04-11-2021 (andreas-wagner-uzh/community-assembly-2022), a genome-scale metabolic model of an organism or community that the file does not name. It holds 7 reactions.
The model file names no subsystems; reactions are grouped by the subsystem or pathway that their identifiers have in BiGG, VMH, KEGG or MetaCyc, so a group may be only a fragment of its pathway.

- ATP + CoA + anth => PPi + AMP + Anthranilyl-CoA in the cytosol. Anthranilate:CoA ligase (AMP-forming), no gene assigned.
- fmn + (S)-Mandelate => fmnh2 + Benzoylformate in the cytosol. rxn07479, no gene assigned.
- NADPH + O2 + H+ + anth => NADP + CO2 + NH3 + Catechol in the cytosol. Anthranilate,NADPH:oxygen oxidoreductase (1,2-hydroxylating,, no gene assigned.
- O2 + o-Aminophenol => 2-Aminomuconate semialdehyde in the cytosol. rxn03705, no gene assigned.
- CO2 + Phenol => 4hbz in the cytosol. 4-Hydroxybenzoate carboxy-lyase, no gene assigned.
- NADPH + O2 + H+ + 4abz => H2O + NADP + CO2 + p-Aminophenol in the cytosol. 4-aminobenzoate,NADPH:oxygen oxidoreductase (1-hydroxylating,, no gene assigned.
- O2 + 2 H+ + Aniline => NH3 + Catechol in the cytosol. rxn07514, no gene assigned.